Model Exported from COBRA Toolbox (hongzhonglu/yeast_GEM_multi_omics_analysis): Transport [erm, lp]
Organism: Saccharomyces cerevisiae S288C
78 reactions.

1. laurate transport, ER membrane-lipid particle (r_3681)
   laurate (s_2832) ⇌ laurate (s_2841)  (cytoplasm)

2. myristate transport, ER membrane-lipid particle (r_3682)
   myristate (s_2835) ⇌ myristate (s_2844)  (cytoplasm)

3. lignoceric acid transport, ER membrane-lipid particle (r_3683)
   lignoceric acid (s_2869) ⇌ lignoceric acid (s_2873)  (cytoplasm)

4. cerotic acid transport, ER membrane-lipid particle (r_3684)
   cerotic acid (s_2870) ⇌ cerotic acid (s_2875)  (cytoplasm)

5. TAG (1-16:0, 2-16:1, 3-16:0) transport, ER membrane-lipid particle (r_3685)
   triglyceride (1-16:0, 2-16:1, 3-16:0) (s_3011) ⇌ triglyceride (1-16:0, 2-16:1, 3-16:0) (s_3044)  (cytoplasm)

6. TAG (1-16:0, 2-16:1, 3-16:1) transport, ER membrane-lipid particle (r_3686)
   triglyceride (1-16:0, 2-16:1, 3-16:1) (s_3019) ⇌ triglyceride (1-16:0, 2-16:1, 3-16:1) (s_3059)  (cytoplasm)

7. TAG (1-16:0, 2-16:1, 3-18:0) transport, ER membrane-lipid particle (r_3687)
   triglyceride (1-16:0, 2-16:1, 3-18:0) (s_3027) ⇌ triglyceride (1-16:0, 2-16:1, 3-18:0) (s_3067)  (cytoplasm)

8. TAG (1-16:0, 2-16:1, 3-18:1) transport, ER membrane-lipid particle (r_3688)
   triglyceride (1-16:0, 2-16:1, 3-18:1) (s_3035) ⇌ triglyceride (1-16:0, 2-16:1, 3-18:1) (s_3075)  (cytoplasm)

9. TAG (1-16:1, 2-16:1, 3-16:0) transport, ER membrane-lipid particle (r_3689)
   triglyceride (1-16:1, 2-16:1, 3-16:0) (s_3013) ⇌ triglyceride (1-16:1, 2-16:1, 3-16:0) (s_3048)  (cytoplasm)

10. TAG (1-16:1, 2-16:1, 3-16:1) transport, ER membrane-lipid particle (r_3690)
   triglyceride (1-16:1, 2-16:1, 3-16:1) (s_3021) ⇌ triglyceride (1-16:1, 2-16:1, 3-16:1) (s_3061)  (cytoplasm)

11. TAG (1-16:1, 2-16:1, 3-18:0) transport, ER membrane-lipid particle (r_3691)
   triglyceride (1-16:1, 2-16:1, 3-18:0) (s_3029) ⇌ triglyceride (1-16:1, 2-16:1, 3-18:0) (s_3069)  (cytoplasm)

12. TAG (1-16:1, 2-16:1, 3-18:1) transport, ER membrane-lipid particle (r_3692)
   triglyceride (1-16:1, 2-16:1, 3-18:1) (s_3037) ⇌ triglyceride (1-16:1, 2-16:1, 3-18:1) (s_3077)  (cytoplasm)

13. TAG (1-18:0, 2-16:1, 3-16:0) transport, ER membrane-lipid particle (r_3693)
   triglyceride (1-18:0, 2-16:1, 3-16:0) (s_3015) ⇌ triglyceride (1-18:0, 2-16:1, 3-16:0) (s_3052)  (cytoplasm)

14. TAG (1-18:0, 2-16:1, 3-16:1) transport, ER membrane-lipid particle (r_3694)
   triglyceride (1-18:0, 2-16:1, 3-16:1) (s_3023) ⇌ triglyceride (1-18:0, 2-16:1, 3-16:1) (s_3063)  (cytoplasm)

15. TAG (1-18:0, 2-16:1, 3-18:0) transport, ER membrane-lipid particle (r_3695)
   triglyceride (1-18:0, 2-16:1, 3-18:0) (s_3031) ⇌ triglyceride (1-18:0, 2-16:1, 3-18:0) (s_3071)  (cytoplasm)

16. TAG (1-18:0, 2-16:1, 3-18:1) transport, ER membrane-lipid particle (r_3696)
   triglyceride (1-18:0, 2-16:1, 3-18:1) (s_3039) ⇌ triglyceride (1-18:0, 2-16:1, 3-18:1) (s_3079)  (cytoplasm)

17. TAG (1-18:1, 2-16:1, 3-16:0) transport, ER membrane-lipid particle (r_3697)
   triglyceride (1-18:1, 2-16:1, 3-16:0) (s_3017) ⇌ triglyceride (1-18:1, 2-16:1, 3-16:0) (s_3056)  (cytoplasm)

18. TAG (1-18:1, 2-16:1, 3-16:1) transport, ER membrane-lipid particle (r_3698)
   triglyceride (1-18:1, 2-16:1, 3-16:1) (s_3025) ⇌ triglyceride (1-18:1, 2-16:1, 3-16:1) (s_3065)  (cytoplasm)

19. TAG (1-18:1, 2-16:1, 3-18:0) transport, ER membrane-lipid particle (r_3699)
   triglyceride (1-18:1, 2-16:1, 3-18:0) (s_3033) ⇌ triglyceride (1-18:1, 2-16:1, 3-18:0) (s_3073)  (cytoplasm)

20. TAG (1-18:1, 2-16:1, 3-18:1) transport, ER membrane-lipid particle (r_3700)
   triglyceride (1-18:1, 2-16:1, 3-18:1) (s_3041) ⇌ triglyceride (1-18:1, 2-16:1, 3-18:1) (s_3081)  (cytoplasm)

21. TAG (1-16:0, 2-18:1, 3-16:0) transport, ER membrane-lipid particle (r_3701)
   triglyceride (1-16:0, 2-18:1, 3-16:0) (s_3012) ⇌ triglyceride (1-16:0, 2-18:1, 3-16:0) (s_3046)  (cytoplasm)

22. TAG (1-16:0, 2-18:1, 3-16:1) transport, ER membrane-lipid particle (r_3702)
   triglyceride (1-16:0, 2-18:1, 3-16:1) (s_3020) ⇌ triglyceride (1-16:0, 2-18:1, 3-16:1) (s_3060)  (cytoplasm)

23. TAG (1-16:0, 2-18:1, 3-18:0) transport, ER membrane-lipid particle (r_3703)
   triglyceride (1-16:0, 2-18:1, 3-18:0) (s_3028) ⇌ triglyceride (1-16:0, 2-18:1, 3-18:0) (s_3068)  (cytoplasm)

24. TAG (1-16:0, 2-18:1, 3-18:1) transport, ER membrane-lipid particle (r_3704)
   triglyceride (1-16:0, 2-18:1, 3-18:1) (s_3036) ⇌ triglyceride (1-16:0, 2-18:1, 3-18:1) (s_3076)  (cytoplasm)

25. TAG (1-16:1, 2-18:1, 3-16:0) transport, ER membrane-lipid particle (r_3705)
   triglyceride (1-16:1, 2-18:1, 3-16:0) (s_3014) ⇌ triglyceride (1-16:1, 2-18:1, 3-16:0) (s_3050)  (cytoplasm)

26. TAG (1-16:1, 2-18:1, 3-16:1) transport, ER membrane-lipid particle (r_3706)
   triglyceride (1-16:1, 2-18:1, 3-16:1) (s_3022) ⇌ triglyceride (1-16:1, 2-18:1, 3-16:1) (s_3062)  (cytoplasm)

27. TAG (1-16:1, 2-18:1, 3-18:0) transport, ER membrane-lipid particle (r_3707)
   triglyceride (1-16:1, 2-18:1, 3-18:0) (s_3030) ⇌ triglyceride (1-16:1, 2-18:1, 3-18:0) (s_3070)  (cytoplasm)

28. TAG (1-16:1, 2-18:1, 3-18:1) transport, ER membrane-lipid particle (r_3708)
   triglyceride (1-16:1, 2-18:1, 3-18:1) (s_3038) ⇌ triglyceride (1-16:1, 2-18:1, 3-18:1) (s_3078)  (cytoplasm)

29. TAG (1-18:0, 2-18:1, 3-16:0) transport, ER membrane-lipid particle (r_3709)
   triglyceride (1-18:0, 2-18:1, 3-16:0) (s_3016) ⇌ triglyceride (1-18:0, 2-18:1, 3-16:0) (s_3054)  (cytoplasm)

30. TAG (1-18:0, 2-18:1, 3-16:1) transport, ER membrane-lipid particle (r_3710)
   triglyceride (1-18:0, 2-18:1, 3-16:1) (s_3024) ⇌ triglyceride (1-18:0, 2-18:1, 3-16:1) (s_3064)  (cytoplasm)

31. TAG (1-18:0, 2-18:1, 3-18:0) transport, ER membrane-lipid particle (r_3711)
   triglyceride (1-18:0, 2-18:1, 3-18:0) (s_3032) ⇌ triglyceride (1-18:0, 2-18:1, 3-18:0) (s_3072)  (cytoplasm)

32. TAG (1-18:0, 2-18:1, 3-18:1) transport, ER membrane-lipid particle (r_3712)
   triglyceride (1-18:0, 2-18:1, 3-18:1) (s_3040) ⇌ triglyceride (1-18:0, 2-18:1, 3-18:1) (s_3080)  (cytoplasm)

33. TAG (1-18:1, 2-18:1, 3-16:0) transport, ER membrane-lipid particle (r_3713)
   triglyceride (1-18:1, 2-18:1, 3-16:0) (s_3018) ⇌ triglyceride (1-18:1, 2-18:1, 3-16:0) (s_3058)  (cytoplasm)

34. TAG (1-18:1, 2-18:1, 3-16:1) transport, ER membrane-lipid particle (r_3714)
   triglyceride (1-18:1, 2-18:1, 3-16:1) (s_3026) ⇌ triglyceride (1-18:1, 2-18:1, 3-16:1) (s_3066)  (cytoplasm)

35. TAG (1-18:1, 2-18:1, 3-18:0) transport, ER membrane-lipid particle (r_3715)
   triglyceride (1-18:1, 2-18:1, 3-18:0) (s_3034) ⇌ triglyceride (1-18:1, 2-18:1, 3-18:0) (s_3074)  (cytoplasm)

36. TAG (1-18:1, 2-18:1, 3-18:1) transport, ER membrane-lipid particle (r_3716)
   triglyceride (1-18:1, 2-18:1, 3-18:1) (s_3042) ⇌ triglyceride (1-18:1, 2-18:1, 3-18:1) (s_3082)  (cytoplasm)

37. episterol transport, ER membrane-lipid particle (r_3717)
   episterol (s_3432) ⇌ episterol (s_3660)  (cytoplasm)

38. fecosterol transport, ER membrane-lipid particle (r_3718)
   fecosterol (s_3435) ⇌ fecosterol (s_0703)  (cytoplasm)

39. lanosterol transport, ER membrane-lipid particle (r_3719)
   lanosterol (s_3438) ⇌ lanosterol (s_3665)  (cytoplasm)

40. zymosterol transport, ER membrane-lipid particle (r_3720)
   zymosterol (s_3444) ⇌ zymosterol (s_1572)  (cytoplasm)

41. ergosteryl palmitoleate transport, ER membrane-lipid particle (r_3721)
   ergosteryl palmitoleate (s_3443) ⇌ ergosteryl palmitoleate (s_3656)  (cytoplasm)

42. ergosteryl oleate transport, ER membrane-lipid particle (r_3722)
   ergosteryl oleate (s_3442) ⇌ ergosteryl oleate (s_3658)  (cytoplasm)

43. episteryl palmitoleate transport, ER membrane-lipid particle (r_3723)
   episteryl palmitoleate (s_3434) ⇌ episteryl palmitoleate (s_3659)  (cytoplasm)

44. episteryl oleate transport, ER membrane-lipid particle (r_3724)
   episteryl oleate (s_3433) ⇌ episteryl oleate (s_3661)  (cytoplasm)

45. fecosteryl palmitoleate transport, ER membrane-lipid particle (r_3725)
   fecosteryl palmitoleate (s_3437) ⇌ fecosteryl palmitoleate (s_3662)  (cytoplasm)

46. fecosteryl oleate transport, ER membrane-lipid particle (r_3726)
   fecosteryl oleate (s_3436) ⇌ fecosteryl oleate (s_3663)  (cytoplasm)

47. lanosteryl palmitoleate transport, ER membrane-lipid particle (r_3727)
   lanosteryl palmitoleate (s_3440) ⇌ lanosteryl palmitoleate (s_3664)  (cytoplasm)

48. lanosteryl oleate transport, ER membrane-lipid particle (r_3728)
   lanosteryl oleate (s_3439) ⇌ lanosteryl oleate (s_3666)  (cytoplasm)

49. zymosteryl palmitoleate transport, ER membrane-lipid particle (r_3729)
   zymosteryl palmitoleate (s_3446) ⇌ zymosteryl palmitoleate (s_3667)  (cytoplasm)

50. zymosteryl oleate transport, ER membrane-lipid particle (r_3730)
   zymosteryl oleate (s_3445) ⇌ zymosteryl oleate (s_3668)  (cytoplasm)

51. phosphatidylcholine (1-16:0, 2-16:1) transport, ER membrane-lipid particle (r_3731)
   phosphatidylcholine (1-16:0, 2-16:1) (s_3207) ⇌ phosphatidylcholine (1-16:0, 2-16:1) (s_3693)  (cytoplasm)

52. phosphatidylcholine (1-16:1, 2-16:1) transport, ER membrane-lipid particle (r_3732)
   phosphatidylcholine (1-16:1, 2-16:1) (s_3208) ⇌ phosphatidylcholine (1-16:1, 2-16:1) (s_3695)  (cytoplasm)

53. phosphatidylcholine (1-18:0, 2-16:1) transport, ER membrane-lipid particle (r_3733)
   phosphatidylcholine (1-18:0, 2-16:1) (s_3209) ⇌ phosphatidylcholine (1-18:0, 2-16:1) (s_3697)  (cytoplasm)

54. phosphatidylcholine (1-18:1, 2-16:1) transport, ER membrane-lipid particle (r_3734)
   phosphatidylcholine (1-18:1, 2-16:1) (s_3210) ⇌ phosphatidylcholine (1-18:1, 2-16:1) (s_3699)  (cytoplasm)

55. phosphatidylcholine (1-16:0, 2-18:1) transport, ER membrane-lipid particle (r_3735)
   phosphatidylcholine (1-16:0, 2-18:1) (s_3211) ⇌ phosphatidylcholine (1-16:0, 2-18:1) (s_3701)  (cytoplasm)

56. phosphatidylcholine (1-16:1, 2-18:1) transport, ER membrane-lipid particle (r_3736)
   phosphatidylcholine (1-16:1, 2-18:1) (s_3212) ⇌ phosphatidylcholine (1-16:1, 2-18:1) (s_3702)  (cytoplasm)

57. phosphatidylcholine (1-18:0, 2-18:1) transport, ER membrane-lipid particle (r_3737)
   phosphatidylcholine (1-18:0, 2-18:1) (s_3213) ⇌ phosphatidylcholine (1-18:0, 2-18:1) (s_3703)  (cytoplasm)

58. phosphatidylcholine (1-18:1, 2-18:1) transport, ER membrane-lipid particle (r_3738)
   phosphatidylcholine (1-18:1, 2-18:1) (s_3214) ⇌ phosphatidylcholine (1-18:1, 2-18:1) (s_3704)  (cytoplasm)

59. phosphatidylethanolamine (1-16:0, 2-16:1) transport, ER membrane-lipid particle (r_3739)
   phosphatidylethanolamine (1-16:0, 2-16:1) (s_3181) ⇌ phosphatidylethanolamine (1-16:0, 2-16:1) (s_3705)  (cytoplasm)

60. phosphatidylethanolamine (1-16:1, 2-16:1) transport, ER membrane-lipid particle (r_3740)
   phosphatidylethanolamine (1-16:1, 2-16:1) (s_3185) ⇌ phosphatidylethanolamine (1-16:1, 2-16:1) (s_3706)  (cytoplasm)

61. phosphatidylethanolamine (1-18:0, 2-16:1) transport, ER membrane-lipid particle (r_3741)
   phosphatidylethanolamine (1-18:0, 2-16:1) (s_3187) ⇌ phosphatidylethanolamine (1-18:0, 2-16:1) (s_3707)  (cytoplasm)

62. phosphatidylethanolamine (1-18:1, 2-16:1) transport, ER membrane-lipid particle (r_3742)
   phosphatidylethanolamine (1-18:1, 2-16:1) (s_3189) ⇌ phosphatidylethanolamine (1-18:1, 2-16:1) (s_3708)  (cytoplasm)

63. phosphatidylethanolamine (1-16:0, 2-18:1) transport, ER membrane-lipid particle (r_3743)
   phosphatidylethanolamine (1-16:0, 2-18:1) (s_3191) ⇌ phosphatidylethanolamine (1-16:0, 2-18:1) (s_3686)  (cytoplasm)

64. phosphatidylethanolamine (1-16:1, 2-18:1) transport, ER membrane-lipid particle (r_3744)
   phosphatidylethanolamine (1-16:1, 2-18:1) (s_3193) ⇌ phosphatidylethanolamine (1-16:1, 2-18:1) (s_3688)  (cytoplasm)

65. phosphatidylethanolamine (1-18:0, 2-18:1) transport, ER membrane-lipid particle (r_3745)
   phosphatidylethanolamine (1-18:0, 2-18:1) (s_3195) ⇌ phosphatidylethanolamine (1-18:0, 2-18:1) (s_3690)  (cytoplasm)

66. phosphatidylethanolamine (1-18:1, 2-18:1) transport, ER membrane-lipid particle (r_3746)
   phosphatidylethanolamine (1-18:1, 2-18:1) (s_3197) ⇌ phosphatidylethanolamine (1-18:1, 2-18:1) (s_3692)  (cytoplasm)

67. 1-acylglycerophosphocholine (16:0) transport, ER membrane-lipid particle (r_3747)
   1-acylglycerophosphocholine (16:0) (s_3428) ⇌ 1-acylglycerophosphocholine (16:0) (s_3694)  (cytoplasm)

68. 1-acylglycerophosphocholine (16:1) transport, ER membrane-lipid particle (r_3748)
   1-acylglycerophosphocholine (16:1) (s_3429) ⇌ 1-acylglycerophosphocholine (16:1) (s_3696)  (cytoplasm)

69. 1-acylglycerophosphocholine (18:0) transport, ER membrane-lipid particle (r_3749)
   1-acylglycerophosphocholine (18:0) (s_3430) ⇌ 1-acylglycerophosphocholine (18:0) (s_3698)  (cytoplasm)

70. 1-acylglycerophosphocholine (18:1) transport, ER membrane-lipid particle (r_3750)
   1-acylglycerophosphocholine (18:1) (s_3431) ⇌ 1-acylglycerophosphocholine (18:1) (s_3700)  (cytoplasm)

71. 1-acylglycerophosphoethanolamine (16:0) transport, ER membrane-lipid particle (r_3751)
   1-acylglycerophosphoethanolamine (16:0) (s_3424) ⇌ 1-acylglycerophosphoethanolamine (16:0) (s_3685)  (cytoplasm)

72. 1-acylglycerophosphoethanolamine (16:1) transport, ER membrane-lipid particle (r_3752)
   1-acylglycerophosphoethanolamine (16:1) (s_3425) ⇌ 1-acylglycerophosphoethanolamine (16:1) (s_3687)  (cytoplasm)

73. 1-acylglycerophosphoethanolamine (18:0) transport, ER membrane-lipid particle (r_3753)
   1-acylglycerophosphoethanolamine (18:0) (s_3426) ⇌ 1-acylglycerophosphoethanolamine (18:0) (s_3689)  (cytoplasm)

74. 1-acylglycerophosphoethanolamine (18:1) transport, ER membrane-lipid particle (r_3754)
   1-acylglycerophosphoethanolamine (18:1) (s_3427) ⇌ 1-acylglycerophosphoethanolamine (18:1) (s_3691)  (cytoplasm)

75. phosphatidate (1-16:0, 2-18:1) transport, lipid particle-ER membrane (r_3755)
   phosphatidate (1-16:0, 2-18:1) (s_2962) ⇌ phosphatidate (1-16:0, 2-18:1) (s_2955)  (cytoplasm)

76. phosphatidate (1-16:1, 2-18:1) transport, lipid particle-ER membrane (r_3756)
   phosphatidate (1-16:1, 2-18:1) (s_2963) ⇌ phosphatidate (1-16:1, 2-18:1) (s_2957)  (cytoplasm)

77. phosphatidate (1-18:0, 2-18:1) transport, lipid particle-ER membrane (r_3757)
   phosphatidate (1-18:0, 2-18:1) (s_2964) ⇌ phosphatidate (1-18:0, 2-18:1) (s_2959)  (cytoplasm)

78. phosphatidate (1-18:1, 2-18:1) transport, lipid particle-ER membrane (r_3758)
   phosphatidate (1-18:1, 2-18:1) (s_2965) ⇌ phosphatidate (1-18:1, 2-18:1) (s_2961)  (cytoplasm)